Zeatin biosynthesis in Campylobacter jejuni subsp. jejuni serotype O:6 (strain 81116 / NCTC 11828)
Subsystem of Path2Models BMID000000141953, a genome-scale metabolic model of Campylobacter jejuni subsp. jejuni serotype O:6 (strain 81116 / NCTC 11828). It holds 1 reaction and 1 gene.
The model assigns no subsystems; reactions are grouped by the KEGG pathway of their KEGG reaction, so a group may be only a fragment of its pathway. Arrows are two-way because the pipeline did not curate directions.

- Dimethylallyl diphosphate + polynucleotide ⇌ diphosphate(3-) + tRNA containing 6-isopentenyladenosine in the intracellular. delta2-isopentenyl-diphosphate:tRNA isopentenyltransferase (EC 2.5.1.75, 2.5.1.8), encoded by C8J_0162.